AGORA 1.03 Bacteroides dorei DSM 17855: Cell wall biosynthesis
Organism: Bacteroides dorei DSM 17855
39 reactions and 19 genes.

1. glucosamine-1-phosphate N-acetyltransferase (G1PACT), EC 2.3.1.157, 2.3.1.4
   Acetyl-CoA + D-Glucosamine 1-phosphate → N-Acetyl-D-glucosamine 1-phosphate + CoA + H+  (cytosol)
   Genes: 483217.6.peg.800

2. glutamine synthetase (uaaAgld) (GLNSP1), EC 6.3.1.2
   ATP + Ammonium + Undecaprenyl-diphospho-N-acetylmuramoyl-(N-acetylglucosamine)-L-alanyl-D-glutamyl-L-lysyl-D-alanyl-D-alanine → ADP + H+ + phosphate + Undecaprenyl-diphospho-N-acetylmuramoyl-(N-acetylglucosamine)-L-alanyl-D-glutaminyl-L-lysyl-D-alanyl-D-alanine  (cytosol)
   Genes: 483217.6.peg.2172

3. phosphoglucosamine mutase (PGAMT), EC 5.4.2.10
   D-Glucosamine 1-phosphate ⇌ D-Glucosamine 6-phosphate  (cytosol)
   Genes: 483217.6.peg.516

4. Polyglycerol-phosphate alpha-glucosyltransferase (PGPGT)
   Prenol-45n teichoic acid + 45 UDPglucose ⇌ 45 H+ + Prenol-45n teichoic acid-glucose substituted + 45 UDP  (cytosol)
   Genes: 483217.6.peg.793

5. DTDP-4-Dehydrorhamnose 3, 5-Epimerase (TDPDRE), EC 5.1.3.13
   dTDP-4-dehydro-6-deoxy-alpha-D-glucose(2-) → dTDP-4-dehydro-6-deoxy-L-mannose(2-)  (cytosol)
   Genes: 483217.6.peg.3645 or 483217.6.peg.815

6. Myristoyl-lipoteichoic acid synthesis n=24 linked glucose substituted (TECA2S140)
   Myristoyllipoteichoic acid (n=24), linked, unsubstituted + 24 UDPglucose ⇌ 24 H+ + Myristoyllipoteichoic acid (n=24), linked, glucose substituted + 24 UDP  (cytosol)
   Genes: 483217.6.peg.793

7. Palmitoyl-lipoteichoic acid synthesis n=24 linked glucose substituted (TECA2S160)
   Palmitoyllipoteichoic acid (n=24), linked, unsubstituted + 24 UDPglucose ⇌ 24 H+ + Palmitoyllipoteichoic acid (n=24), linked, glucose substituted + 24 UDP  (cytosol)
   Genes: 483217.6.peg.793

8. Stearoyl-lipoteichoic acsd synthesis n=24 linked glucose substituted (TECA2S180)
   Stearoyllipoteichoic acid (n=24), linked, unsubstituted + 24 UDPglucose ⇌ 24 H+ + Stearoyllipoteichoic acid (n=24), linked, glucose substituted + 24 UDP  (cytosol)
   Genes: 483217.6.peg.793

9. Anteisopentadecanoyl-lipoteichoic acid synthesis n=24 linked glucose substituted (TECA2SAI15)
   Anteisopentadecanoyllipoteichoic acid (n=24), linked, unsubstituted + 24 UDPglucose ⇌ Anteisopentadecanoyllipoteichoic acid (n=24), linked, glucose substituted + 24 H+ + 24 UDP  (cytosol)
   Genes: 483217.6.peg.793

10. Anteisoheptadecanoyl-lipoteichoic acid synthesis n=24 linked glucose substituted (TECA2SAI17)
   Anteisoheptadecanoyllipoteichoic acid (n=24), linked, unsubstituted + 24 UDPglucose ⇌ Anteisoheptadecanoyllipoteichoic acid (n=24), linked, glucose substituted + 24 H+ + 24 UDP  (cytosol)
   Genes: 483217.6.peg.793

11. Isotetradecanoyl-lipoteichoic acid synthesis n=24 linked glucose substituted (TECA2SI14)
   Isotetradecanoyllipoteichoic acid (n=24), linked, unsubstituted + 24 UDPglucose ⇌ 24 H+ + Isotetradecanoyllipoteichoic acid (n=24), linked, glucose substituted + 24 UDP  (cytosol)
   Genes: 483217.6.peg.793

12. Isopentadecanoyl-lipoteichoic acid synthesis n=24 linked glucose substituted (TECA2SI15)
   Isopentadecanoyllipoteichoic acid (n=24), linked, unsubstituted + 24 UDPglucose ⇌ 24 H+ + Isopentadecanoyllipoteichoic acid (n=24), linked, glucose substituted + 24 UDP  (cytosol)
   Genes: 483217.6.peg.793

13. Isohexadecanoyl-lipoteichoic acid synthesis n=24 linked glucose substituted (TECA2SI16)
   Isohexadecanoyllipoteichoic acid (n=24), linked, unsubstituted + 24 UDPglucose ⇌ 24 H+ + Isohexadecanoyllipoteichoic acid (n=24), linked, glucose substituted + 24 UDP  (cytosol)
   Genes: 483217.6.peg.793

14. Isoheptadecanoyl-lipoteichoic acid synthesis n=24 linked glucose substituted (TECA2SI17)
   Isoheptadecanoyllipoteichoic acid (n=24), linked, unsubstituted + 24 UDPglucose ⇌ 24 H+ + Isoheptadecanoyllipoteichoic acid (n=24), linked, glucose substituted + 24 UDP  (cytosol)
   Genes: 483217.6.peg.793

15. myristoyl-lipoteichoic acid synthesis (n=24), linked, N-acetylglucosamine substituted (TECA5S140)
   Myristoyllipoteichoic acid (n=24), linked, unsubstituted + 24 UDP-N-acetyl-alpha-D-glucosamine(2-) ⇌ 24 H+ + Myristoyllipoteichoic acid (n=24), linked, N-acetyl-D-glucosamine + 24 UDP  (cytosol)
   Genes: 483217.6.peg.3570 or 483217.6.peg.749

16. palmitoyl-lipoteichoic acid synthesis (n=24), linked, N-acetylglucosamine substituted (TECA5S160)
   Palmitoyllipoteichoic acid (n=24), linked, unsubstituted + 24 UDP-N-acetyl-alpha-D-glucosamine(2-) ⇌ 24 H+ + Palmitoyllipoteichoic acid (n=24), linked, N-acetyl-D-glucosamine + 24 UDP  (cytosol)
   Genes: 483217.6.peg.3570 or 483217.6.peg.749

17. stearoyl-lipoteichoic acid synthesis (n=24), linked, N-acetylglucosamine substituted (TECA5S180)
   Stearoyllipoteichoic acid (n=24), linked, unsubstituted + 24 UDP-N-acetyl-alpha-D-glucosamine(2-) ⇌ 24 H+ + Stearoyllipoteichoic acid (n=24), linked, N-acetyl-D-glucosamine + 24 UDP  (cytosol)
   Genes: 483217.6.peg.3570 or 483217.6.peg.749

18. anteisopentadecanoyl-lipoteichoic acid synthesis (n=24), linked, N-acetylglucosamine substituted (TECA5SAI15)
   Anteisopentadecanoyllipoteichoic acid (n=24), linked, unsubstituted + 24 UDP-N-acetyl-alpha-D-glucosamine(2-) ⇌ Anteisopentadecanoyllipoteichoic acid (n=24), linked, N-acetyl-D-glucosamine + 24 H+ + 24 UDP  (cytosol)
   Genes: 483217.6.peg.3570 or 483217.6.peg.749

19. anteisoheptadecanoyl-lipoteichoic acid synthesis (n=24), linked, N-acetylglucosamine substituted (TECA5SAI17)
   Anteisoheptadecanoyllipoteichoic acid (n=24), linked, unsubstituted + 24 UDP-N-acetyl-alpha-D-glucosamine(2-) ⇌ Anteisoheptadecanoyllipoteichoic acid (n=24), linked, N-acetyl-D-glucosamine + 24 H+ + 24 UDP  (cytosol)
   Genes: 483217.6.peg.3570 or 483217.6.peg.749

20. isotetradecanoyl-lipoteichoic acid synthesis (n=24), linked, N-acetylglucosamine substituted (TECA5SI14)
   Isotetradecanoyllipoteichoic acid (n=24), linked, unsubstituted + 24 UDP-N-acetyl-alpha-D-glucosamine(2-) ⇌ 24 H+ + Isotetradecanoyllipoteichoic acid (n=24), linked, N-acetyl-D-glucosamine + 24 UDP  (cytosol)
   Genes: 483217.6.peg.3570 or 483217.6.peg.749

21. isopentadecanoyl-lipoteichoic acid synthesis (n=24), linked, N-acetylglucosamine substituted (TECA5SI15)
   Isopentadecanoyllipoteichoic acid (n=24), linked, unsubstituted + 24 UDP-N-acetyl-alpha-D-glucosamine(2-) ⇌ 24 H+ + Isopentadecanoyllipoteichoic acid (n=24), linked, N-acetyl-D-glucosamine + 24 UDP  (cytosol)
   Genes: 483217.6.peg.3570 or 483217.6.peg.749

22. isohexadecanoyl-lipoteichoic acid synthesis (n=24), linked, N-acetylglucosamine substituted (TECA5SI16)
   Isohexadecanoyllipoteichoic acid (n=24), linked, unsubstituted + 24 UDP-N-acetyl-alpha-D-glucosamine(2-) ⇌ 24 H+ + Isohexadecanoyllipoteichoic acid (n=24), linked, N-acetyl-D-glucosamine + 24 UDP  (cytosol)
   Genes: 483217.6.peg.3570 or 483217.6.peg.749

23. isoheptadecanoyl-lipoteichoic acid synthesis (n=24), linked, N-acetylglucosamine substituted (TECA5SI17)
   Isoheptadecanoyllipoteichoic acid (n=24), linked, unsubstituted + 24 UDP-N-acetyl-alpha-D-glucosamine(2-) ⇌ 24 H+ + Isoheptadecanoyllipoteichoic acid (n=24), linked, N-acetyl-D-glucosamine + 24 UDP  (cytosol)
   Genes: 483217.6.peg.3570 or 483217.6.peg.749

24. UDP-N-acetylenolpyruvoylglucosamine reductase (UAPGR), EC 1.3.1.98
   H+ + NADPH + UDP-N-acetyl-3-O-(1-carboxyvinyl)-D-glucosamine → NADP+ + UDP-N-acetylmuramate  (cytosol)
   Genes: 483217.6.peg.3366

25. UDP-N-acetylmuramoyl-L-alanine synthetase (UAMAS), EC 6.3.2.8
   L-alanine + ATP + UDP-N-acetylmuramate → ADP + H+ + phosphate + UDP-N-acetylmuramoyl-L-alanine  (cytosol)
   Genes: 483217.6.peg.1674

26. UDP-N-acetylmuramoyl-L-alanyl-D-glutamate synthetase (UAMAGS), EC 6.3.2.9
   ATP + D-Glutamate + UDP-N-acetylmuramoyl-L-alanine → ADP + H+ + phosphate + UDP-N-acetylmuramoyl-L-alanyl-D-glutamate  (cytosol)
   Genes: 483217.6.peg.1677

27. UDP-N-acetylmuramoyl-L-alanyl-D-glutamyl-meso-2,6-diaminopimelate synthetase (UAAGDS), EC 6.3.2.13
   meso-2,6-Diaminoheptanedioate + ATP + UDP-N-acetylmuramoyl-L-alanyl-D-glutamate → ADP + H+ + phosphate + UDP-N-acetylmuramoyl-L-alanyl-D-gamma-glutamyl-meso-2,6-diaminopimelate  (cytosol)
   Genes: 483217.6.peg.1679

28. UDP-N-acetylmuramoyl-L-alanyl-D-glutamyl-meso-2,6-diaminopimeloyl-D-alanyl-D-alanine synthetase (UGMDDS), EC 6.3.2.10
   D-Alanyl-D-alanine + ATP + UDP-N-acetylmuramoyl-L-alanyl-D-gamma-glutamyl-meso-2,6-diaminopimelate → ADP + H+ + phosphate + UDP-N-acetylmuramoyl-L-alanyl-D-glutamyl-meso-2,6-diaminopimeloyl-D-alanyl-D-alanine  (cytosol)
   Genes: 483217.6.peg.1111 or 483217.6.peg.2911

29. phospho-N-acetylmuramoyl-pentapeptide-transferase (meso-2,6-diaminopimelate) (PAPPT3), EC 2.7.8.13
   Undecaprenyl phosphate + UDP-N-acetylmuramoyl-L-alanyl-D-glutamyl-meso-2,6-diaminopimeloyl-D-alanyl-D-alanine → Undecaprenyl-diphospho-N-acetylmuramoyl-L-alanyl-D-glutamyl-meso-2,6-diaminopimeloyl-D-alanyl-D-alanine + UMP  (cytosol)
   Genes: 483217.6.peg.1678

30. UDP-N-acetylglucosamine-N-acetylmuramyl-(pentapeptide)pyrophosphoryl-undecaprenol N-acetylglucosamine transferase (UAGPT3), EC 2.4.1.227
   UDP-N-acetyl-alpha-D-glucosamine(2-) + Undecaprenyl-diphospho-N-acetylmuramoyl-L-alanyl-D-glutamyl-meso-2,6-diaminopimeloyl-D-alanyl-D-alanine → H+ + Undecaprenyl-diphospho-N-acetylmuramoyl-(N-acetylglucosamine)-L-ala-D-glu-meso-2,6-diaminopimeloyl-D-ala-D-ala + UDP  (cytosol)
   Genes: 483217.6.peg.1675

31. glutamine synthetase (uaagmda) (GLNSP3), EC 6.3.1.2
   ATP + Ammonium + Undecaprenyl-diphospho-N-acetylmuramoyl-(N-acetylglucosamine)-L-ala-D-glu-meso-2,6-diaminopimeloyl-D-ala-D-ala → ADP + H+ + phosphate + Undecaprenyl-diphospho-N-acetylmuramoyl-(N-acetylglucosamine)-L-alanyl-D-glutaminyl-meso-2,6-diaminopimeloyl-D-alanyl-D-alanine  (cytosol)
   Genes: 483217.6.peg.2172

32. Peptidoglycan subunit synthesis (PEPGLY)
   Peptidoglycan polymer (n-1 subunits) + H+ + Undecaprenyl-diphospho-N-acetylmuramoyl-(N-acetylglucosamine)-L-ala-D-glu-meso-2,6-diaminopimeloyl-D-ala-D-ala → Peptidoglycan polymer (n subunits) + CO2 + Undecaprenyl diphosphate  (cytosol)

33. undecaprenyl-diphosphatase (UDCPDP)
   H2O + Undecaprenyl diphosphate → H+ + phosphate + Undecaprenyl phosphate  (cytosol)
   Genes: 483217.6.peg.2121

34. UDP-N-acetylglucosamine:undecaprenylphosphate N-acetylglucosamine -1-phosphate transferase (ACGAMT)
   UDP-N-acetyl-alpha-D-glucosamine(2-) + Undecaprenyl phosphate → UMP + Undecaprenyl diphospho N-acetyl-glucosamine  (cytosol)
   Genes: 483217.6.peg.3570 or 483217.6.peg.749

35. phospho-N-acetylmuramoyl-pentapeptide-transferase (gamma-glutamate) (PAPPT2), EC 2.7.8.13
   UDP-N-acetylmuramoyl-L-alanyl-gamma-D-glutamyl-L-lysyl-D-alanyl-D-alanine + Undecaprenyl phosphate → Undecaprenyl-diphospho-N-acetylmuramoyl-L-alanyl-gamma-D-glutamyl-L-lysyl-D-alanyl-D-alanine + UMP  (cytosol)
   Genes: 483217.6.peg.1678

36. UDP-N-acetylglucosamine-N-acetylmuramyl-(pentapeptide)pyrophosphoryl-undecaprenol N-acetylglucosamine transferase (UAGPT2), EC 2.4.1.227
   Undecaprenyl-diphospho-N-acetylmuramoyl-L-alanyl-gamma-D-glutamyl-L-lysyl-D-alanyl-D-alanine + UDP-N-acetyl-alpha-D-glucosamine(2-) → H+ + Undecaprenyl-diphospho-N-acetylmuramoyl-(N-acetylglucosamine)-L-alanyl-gamma-D-glutamyl-L-lysyl-D-alanyl-D-alanine + UDP  (cytosol)
   Genes: 483217.6.peg.1675

37. glutamine synthetase (uaaGgla) (GLNSP2), EC 6.3.1.2, 6.3.5.-
   ATP + Ammonium + Undecaprenyl-diphospho-N-acetylmuramoyl-(N-acetylglucosamine)-L-alanyl-gamma-D-glutamyl-L-lysyl-D-alanyl-D-alanine → ADP + H+ + phosphate + Undecaprenyl-diphospho-N-acetylmuramoyl-(N-acetylglucosamine)-L-alanyl-D-isoglutaminyl-L-lysyl-D-alanyl-D-alanine  (cytosol)
   Genes: 483217.6.peg.2172

38. Undecaprenyl diphosphate synthase (UDCPDPS), EC 2.5.1, 2.5.1.31, 2.5.1.
   Farnesyl diphosphate + 8 Isopentenyl diphosphate → 8 Diphosphate + Undecaprenyl diphosphate  (cytosol)

39. URFGTT, EC 2.1.1.163, 2.1.1.201
   2-Octaprenyl-6-methoxy-1,4-benzoquinone + S-Adenosyl-L-methionine → 2-Octaprenyl-3-methyl-6-methoxy-1,4-benzoquinone + S-Adenosyl-L-homocysteine + H+  (cytosol)
   Genes: 483217.6.peg.3580 or 483217.6.peg.3767